Biotin metabolism in Cutibacterium acnes HL110PA4
Subsystem of AGORA2 Cutibacterium acnes HL110PA4, a genome-scale metabolic model of Cutibacterium acnes HL110PA4, version 2.01. It holds 8 reactions and 6 genes.

- L-alanine + H+ + Pimeloyl-CoA ⇌ 8-Amino-7-oxononanoate + CO2 + CoA in the cytosol. 8-amino-7-oxononanoate synthase (EC 2.3.1.47), no gene assigned.
- 8-Amino-7-oxononanoate + S-Adenosyl-L-methionine ⇌ S-Adenosyl-4-methylthio-2-oxobutanoate + 7,8-Diaminononanoate in the cytosol. adenosylmethionine-8-amino-7-oxononanoate transaminase (EC 2.6.1.62), encoded by 765080.3.758.peg.
- ATP + CO2 + 7,8-Diaminononanoate → ADP + Dethiobiotin + 3 H+ + phosphate in the cytosol. dethiobiotin synthase (EC 6.3.3.3), encoded by 765080.3.757.peg.
- S-Adenosyl-L-methionine + Dethiobiotin + Sulfur → Biotin + 5-Deoxyadenosine + H+ + L-methionine in the cytosol. Biotin synthase (EC 2.8.1.6), encoded by 765080.3.1870.peg.
- ATP + Biotin + H+ → Biotinyl-5-AMP + Diphosphate in the cytosol. Biotin-[Acetyl Coenzyme A-Carboxylase] Ligase (EC 6.2.1.11, 6.3.4.10, 6.3.4.11, 6.3.4.15, 6.3.4.9), encoded by WP_002513418.1.
- Biotinyl-5-AMP + Diphosphate → ATP + Biotin + H+ in the cytosol. biotin-[acetyl-CoA-carboxylase] ligase, irreversible (EC 6.2.1.11, 6.3.4.9, 6.3.4.10, 6.3.4.11, 6.3.4.15), encoded by WP_002513418.1.
- Apocarboxylase (Lys residue) + Biotinyl-5-AMP → AMP + Holocarboxylase (biotin covalent bound to Lys residue of apoC) + H+ in the cytosol. Holocarboxylase Synthestase (Biotin Protein Ligase), encoded by WP_002513418.1.
- Holocarboxylase (biotin covalent bound to Lys residue of apoC) + ATP + Bicarbonate → ADP + Carboxybiotin-carboxyl-carrier protein + H+ + phosphate in the cytosol. biotin-carboxyl-carrier-protein:carbon-dioxide ligase (ADP-forming), encoded by (HMPREF9578_RS01095 and unknown genes and HMPREF9578_RS01095) or WP_002514702.1.